AGORA2 Escherichia coli TA271: Pyrimidine catabolism
Organism: Escherichia coli TA271
10 reactions and 6 genes.

1. DUTP Diphosphatase, EC 3.6.1.-, 3.6.1.23, 3.6.1.9
   dUTP + H2O => dUMP + H+ + Diphosphate  (cytosol)
   Genes: ECLG_RS03530
   Rhea 10251; KEGG R02100; MetaNetX MNXR97822

2. 5-Nucleotidase (dUMP), EC 3.1.3.5, 3.1.3.89
   dUMP + H2O => Deoxyuridine + phosphate  (cytosol)
   Genes: ECLG_RS19455 or ECLG_RS08095
   Rhea 29358; KEGG R02102; MetaNetX MNXR102028

3. 5-Nucleotidase (UMP), EC 3.1.3.5
   H2O + UMP => phosphate + Uridine  (cytosol)
   Genes: ECLG_RS19455
   Rhea 29362; KEGG R00963; MetaNetX MNXR102032

4. Pyrimidine-Nucleoside Phosphorylase (Uracil), EC 2.4.2.2, 2.4.2.3
   phosphate + Uridine <=> alpha-D-Ribose 1-phosphate + uracil  (cytosol)
   Genes: ECLG_RS02515
   Rhea 24391; KEGG R01876; MetaNetX MNXR103377

5. 5-Nucleotidase (dCMP), EC 3.1.3.5, 3.1.3.89
   dCMP + H2O => Deoxycytidine + phosphate  (cytosol)
   Genes: ECLG_RS19455
   Rhea 29366; KEGG R01664; MetaNetX MNXR102033

6. Deoxycytidine Deaminase, EC 3.5.4.5
   Deoxycytidine + H2O + H+ => Deoxyuridine + Ammonium  (cytosol)
   Genes: ECLG_RS11030
   Rhea 13436; KEGG R02485; MetaNetX MNXR97207

7. 5-Nucleotidase (CMP), EC 3.1.3.5, 3.1.3.91
   CMP + H2O => Cytidine + phosphate  (cytosol)
   Genes: ECLG_RS19455
   Rhea 29370; KEGG R00511; MetaNetX MNXR102034

8. Cytidine Deaminase, EC 3.5.4.5
   Cytidine + H2O + H+ => Ammonium + Uridine  (cytosol)
   Genes: ECLG_RS11030
   Rhea 16072; KEGG R01878; MetaNetX MNXR97039

9. 5-Nucleotidase (dTMP), EC 3.1.3.35, 3.1.3.5, 3.1.3.89
   dTMP + H2O => phosphate + Thymidine  (cytosol)
   Genes: ECLG_RS19455
   Rhea 11083; KEGG R01569; MetaNetX MNXR102035

10. Thymidine Phosphorylase, EC 2.4.2.2, 2.4.2.4
   phosphate + Thymidine <=> 2-Deoxy-D-ribose 1-phosphate + Thymine  (cytosol)
   Genes: ECLG_RS22275
   KEGG R01570; MetaNetX MNXR104887

Genes: ECLG_RS11030, ECLG_RS03530, ECLG_RS19455, ECLG_RS08095, ECLG_RS02515, ECLG_RS22275